Pathway: Lysine biosynthesis - Pantoea ananatis LMG 20103
KEGG pathway pam00300
Organism: Pantoea ananatis LMG 20103 (Prokaryotes > Bacteria > Enterobacteria > Pantoea)
Derived from the reference map by orthology, which does not show that the pathway is active here.
Class: Metabolism > Amino acid metabolism

[Lysine biosynthesis, succinyl-DAP pathway, aspartate => lysine (module M00016, complete in this genome)]
(1) L-Aspartate => 4-Phospho-L-aspartate. ATP + L-Aspartate <=> ADP + 4-Phospho-L-aspartate (R00480, EC 2.7.2.4). Catalysed by aspartate kinase: lysC (PANA_0247); bifunctional aspartokinase / homoserine dehydrogenase 1: thrA (PANA_0655); bifunctional aspartokinase / homoserine dehydrogenase 2: metL (PANA_3848).
(2) 4-Phospho-L-aspartate => L-Aspartate 4-semialdehyde. L-Aspartate 4-semialdehyde + Orthophosphate + NADP+ <=> 4-Phospho-L-aspartate + NADPH + H+ (R02291, EC 1.2.1.11). Catalysed by aspartate-semialdehyde dehydrogenase: asd (PANA_3702).
(3) L-Aspartate 4-semialdehyde => (2S,4S)-4-Hydroxy-2,3,4,5-tetrahydrodipicolinate. L-Aspartate 4-semialdehyde + Pyruvate <=> (2S,4S)-4-Hydroxy-2,3,4,5-tetrahydrodipicolinate + H2O (R10147, EC 4.3.3.7). Catalysed by 4-hydroxy-tetrahydrodipicolinate synthase: dapA (PANA_3981), dapA (PANA_2807), dapA (PANA_0544), dapA (PANA_1583), dapA (PANA_2561).
(4) (2S,4S)-4-Hydroxy-2,3,4,5-tetrahydrodipicolinate => 2,3,4,5-Tetrahydrodipicolinate. 2,3,4,5-Tetrahydrodipicolinate + NAD+ + H2O <=> (2S,4S)-4-Hydroxy-2,3,4,5-tetrahydrodipicolinate + NADH + H+ (R04198, EC 1.17.1.8). Catalysed by 4-hydroxy-tetrahydrodipicolinate reductase: dapB (PANA_0673). Alternatively: 2,3,4,5-Tetrahydrodipicolinate + NADP+ + H2O <=> (2S,4S)-4-Hydroxy-2,3,4,5-tetrahydrodipicolinate + NADPH + H+ (R04199, EC 1.17.1.8). Catalysed by 4-hydroxy-tetrahydrodipicolinate reductase: dapB.
(5) 2,3,4,5-Tetrahydrodipicolinate => N-Succinyl-2-L-amino-6-oxoheptanedioate. Succinyl-CoA + 2,3,4,5-Tetrahydrodipicolinate + H2O <=> CoA + N-Succinyl-2-L-amino-6-oxoheptanedioate (R04365, EC 2.3.1.117). Catalysed by 2,3,4,5-tetrahydropyridine-2,6-dicarboxylate N-succinyltransferase: dapD (PANA_0789).
(6) N-Succinyl-2-L-amino-6-oxoheptanedioate <=> N-Succinyl-LL-2,6-diaminoheptanedioate. N-Succinyl-LL-2,6-diaminoheptanedioate + 2-Oxoglutarate <=> N-Succinyl-2-L-amino-6-oxoheptanedioate + L-Glutamate (R04475, EC 2.6.1.17). Catalysed by acetylornithine/N-succinyldiaminopimelate aminotransferase: argD (PANA_3655).
(7) N-Succinyl-LL-2,6-diaminoheptanedioate => LL-2,6-Diaminoheptanedioate. N-Succinyl-LL-2,6-diaminoheptanedioate + H2O <=> Succinate + LL-2,6-Diaminoheptanedioate (R02734, EC 3.5.1.18). Catalysed by succinyl-diaminopimelate desuccinylase: dapE (PANA_2800), argE (PANA_0503).
(8) LL-2,6-Diaminoheptanedioate <=> meso-2,6-Diaminoheptanedioate (R02735, EC 5.1.1.7). Catalysed by diaminopimelate epimerase: dapF (PANA_0165).
(9) meso-2,6-Diaminoheptanedioate => L-Lysine. meso-2,6-Diaminoheptanedioate <=> L-Lysine + CO2 (R00451, EC 4.1.1.20). Catalysed by diaminopimelate decarboxylase: lysA (PANA_3122).

[Further reactions]
- meso-2,6-Diaminoheptanedioate => UDP-N-acetylmuramoyl-L-alanyl-gamma-D-glutamyl-meso-2,6-diaminopimelate. ATP + UDP-N-acetylmuramoyl-L-alanyl-D-glutamate + meso-2,6-Diaminoheptanedioate <=> ADP + Orthophosphate + UDP-N-acetylmuramoyl-L-alanyl-gamma-D-glutamyl-meso-2,6-diaminopimelate (R02788, EC 6.3.2.13). Catalysed by UDP-N-acetylmuramoyl-L-alanyl-D-glutamate--2,6-diaminopimelate ligase: murE (PANA_0714).
- UDP-N-acetylmuramoyl-L-alanyl-gamma-D-glutamyl-meso-2,6-diaminopimelate => UDP-N-acetylmuramoyl-L-alanyl-D-glutamyl-6-carboxy-L-lysyl-D-alanyl-D-alanine. ATP + UDP-N-acetylmuramoyl-L-alanyl-gamma-D-glutamyl-meso-2,6-diaminopimelate + D-Alanyl-D-alanine <=> ADP + Orthophosphate + UDP-N-acetylmuramoyl-L-alanyl-D-glutamyl-6-carboxy-L-lysyl-D-alanyl-D-alanine (R04617, EC 6.3.2.10). Catalysed by UDP-N-acetylmuramoyl-tripeptide--D-alanyl-D-alanine ligase: murF (PANA_0715).
- L-Homoserine <=> L-Aspartate 4-semialdehyde. L-Homoserine + NAD+ <=> L-Aspartate 4-semialdehyde + NADH + H+ (R01773, EC 1.1.1.3). Catalysed by bifunctional aspartokinase / homoserine dehydrogenase 1: thrA; bifunctional aspartokinase / homoserine dehydrogenase 2: metL.
- L-Homoserine <=> L-Aspartate 4-semialdehyde. L-Homoserine + NADP+ <=> L-Aspartate 4-semialdehyde + NADPH + H+ (R01775, EC 1.1.1.3). Catalysed by bifunctional aspartokinase / homoserine dehydrogenase 1: thrA; bifunctional aspartokinase / homoserine dehydrogenase 2: metL.

[Modules complete in this genome]
- Lysine biosynthesis, succinyl-DAP pathway, aspartate => lysine (M00016)
